Cardiolipin Biosynthesis CL(i-12:0/i-24:0/i-17:0/a-17:0) (SMP0054815, PW055723)

Organism: Homo sapiens
Category: Disease

Summary:
Cardiolipin (CL) is an important component of the inner mitochondrial membrane where it constitutes about 20% of the total lipid composition. It is essential for the optimal function of numerous enzymes that are involved in mitochondrial energy metabolism. (Wikipedia) Cardiolipin biosynthesis occurs mainly in the mitochondria, but there also exists an alternative synthesis route for CDP-diacylglycerol that takes place in the endoplasmic reticulum. This second route may supplement this pathway. All membrane-localized enzymes are coloured dark green in the image. First, dihydroxyacetone phosphate (or glycerone phosphate) from glycolysis is used by the cytosolic enzyme glycerol-3-phosphate dehydrogenase [NAD(+)] to synthesize sn-glycerol 3-phosphate. Second, the mitochondrial outer membrane enzyme glycerol-3-phosphate acyltransferase esterifies an acyl-group to the sn-1 position of sn-glycerol 3-phosphate to form 1-acyl-sn-glycerol 3-phosphate (lysophosphatidic acid or LPA). Third, the enzyme 1-acyl-sn-glycerol-3-phosphate acyltransferase converts LPA into phosphatidic acid (PA or 1,2-diacyl-sn-glycerol 3-phosphate) by esterifying an acyl-group to the sn-2 position of the glycerol backbone. PA is then transferred to the inner mitochondrial membrane to continue cardiolipin synthesis. Fourth, magnesium-dependent phosphatidate cytidylyltransferase catalyzes the conversion of PA into CDP-diacylglycerol. Fifth, CDP-diacylglycerol--glycerol-3-phosphate 3-phosphatidyltransferase synthesizes phosphatidylglycerophosphate (PGP). Sixth, phosphatidylglycerophosphatase and protein-tyrosine phosphatase dephosphorylates PGP to form phosphatidylglycerol (PG). Last, cardiolipin synthase catalyzes the synthesis of cardiolipin by transferring a phosphatidyl group from a second CDP-diacylglycerol to PG. It requires a divalent metal cation cofactor. Newly synthesized cardiolipins undergo remodeling, a process carried out by the enzyme tafazzin. A mutated tafazzin gene disrupts this post-synthetic remodeling and causes Barth syndrome (BTHS), an X-linked human disease (PMID: 16973164). BTHS patients seem to lack acyl specificity and consequently, many potential cardiolipin species can exist (PMID: 16226238).

Proteins:
Phosphatidate cytidylyltransferase 2 (CDS2, O95674); Cardiolipin synthase (CRLS1, Q9UJA2); CDP-diacylglycerol--glycerol-3-phosphate 3-phosphatidyltransferase, mitochondrial (PGS1, Q32NB8); Glycerol-3-phosphate acyltransferase 1, mitochondrial (GPAM, Q9HCL2); Glycerol-3-phosphate dehydrogenase [NAD(+)], cytoplasmic (GPD1, P21695); Phosphatidylglycerophosphatase and protein-tyrosine phosphatase 1 (PTPMT1, Q8WUK0); 1-acyl-sn-glycerol-3-phosphate acyltransferase epsilon (AGPAT5, Q9NUQ2)

Metabolites:
CDP-DG(i-12:0/i-24:0); CDP-DG(i-17:0/a-17:0); CL(i-12:0/i-24:0/i-17:0/a-17:0); Coenzyme A; Cytidine monophosphate; Cytidine triphosphate; Dihydroxyacetone phosphate; Glycerol 3-phosphate; Hydrogen Ion; Isododecanoyl-CoA; Isotetracosanoyl-CoA; LPA(i-12:0/0:0); NAD; NADH; PA(i-12:0/i-24:0); PG(i-12:0/i-24:0); PGP(i-12:0/i-24:0); Phosphate; Pyrophosphate; Water

Reactions:
1. NADH + Dihydroxyacetone phosphate + Hydrogen Ion => NAD + Glycerol 3-phosphate; catalyst: Glycerol-3-phosphate dehydrogenase [NAD(+)], cytoplasmic (GPD1)
2. Isododecanoyl-CoA + Glycerol 3-phosphate => Coenzyme A + LPA(i-12:0/0:0); catalyst: Glycerol-3-phosphate acyltransferase 1, mitochondrial (GPAM)
3. LPA(i-12:0/0:0) + Isotetracosanoyl-CoA => Coenzyme A + PA(i-12:0/i-24:0); catalyst: 1-acyl-sn-glycerol-3-phosphate acyltransferase epsilon (AGPAT5)
4. PA(i-12:0/i-24:0) + Cytidine triphosphate => CDP-DG(i-12:0/i-24:0) + Pyrophosphate; catalyst: Phosphatidate cytidylyltransferase 2 (CDS2); EC 2.7.7.41
5. CDP-DG(i-12:0/i-24:0) + Glycerol 3-phosphate => Cytidine monophosphate + PGP(i-12:0/i-24:0); catalyst: CDP-diacylglycerol--glycerol-3-phosphate 3-phosphatidyltransferase, mitochondrial (PGS1); EC 2.7.8.5
6. Water + PGP(i-12:0/i-24:0) => PG(i-12:0/i-24:0) + Phosphate; catalyst: Phosphatidylglycerophosphatase and protein-tyrosine phosphatase 1 (PTPMT1)
7. PG(i-12:0/i-24:0) + CDP-DG(i-17:0/a-17:0) => Cytidine monophosphate + CL(i-12:0/i-24:0/i-17:0/a-17:0); catalyst: Cardiolipin synthase (CRLS1)

Linked pathways:
Glycolysis via Dihydroxyacetone phosphate

References:
PMID 16678169, PMID 21173190, PMID 22409430, PMID 18238778, PMID 16460752, PMID 24549054, PMID 7772607, PMID 14702039, PMID 17974005